A KEGG organism pathway
Organism: Corynebacterium glutamicum SCgG2 (Prokaryotes > Bacteria > Actinomycetota > Corynebacterium)
Genes are placed on KEGG's reference pathway by orthology. The organism may not use every step.

Reactions
* Daidzin => Daidzein. Daidzin + H2O <=> Daidzein + beta-D-Glucose (R13051, EC 3.2.1.21). Catalysed by beta-glucosidase: C629_01965.
* Genistin => Genistein. Genistin + H2O <=> Genistein + beta-D-Glucose (R13052, EC 3.2.1.21). Catalysed by beta-glucosidase: C629_01965.
* Isoquercitrin => Quercetin. Isoquercitrin + H2O <=> Quercetin + beta-D-Glucose (R13065, EC 3.2.1.21). Catalysed by beta-glucosidase: C629_01965.
* Naringenin 7-O-beta-D-glucoside => Naringenin. Naringenin 7-O-beta-D-glucoside + H2O <=> Naringenin + beta-D-Glucose (R13081, EC 3.2.1.21). Catalysed by beta-glucosidase: C629_01965.

The pathway described above: Degradation of flavonoids - Corynebacterium glutamicum SCgG2
KEGG pathway cgg00946
Class: Metabolism > Biosynthesis of other secondary metabolites
